One subsystem of R_gnavus (DriesClose/Validation-PaRMMoSaHN), a genome-scale metabolic model of an organism or community that the file does not name: 6 reactions and 2 genes.

1. Nicotinate-nucleotide:dimethylbenzimidazole phospho-D-ribosyltransferase, EC 2.4.2.21
   Nicotinate ribonucleotide + Dimethylbenzimidazole <=> H+ + Niacin + alpha-Ribazole 5'-phosphate  (cytosol)
   Genes: BPNJPA_05180
   KEGG R04148; MetaNetX MNXR101979

2. alpha-ribazole 5-phosphate phosphatase, EC 3.1.3.73
   H2O + alpha-Ribazole 5'-phosphate => Phosphate + alpha-Ribazole  (cytosol)
   KEGG R04594; MetaNetX MNXR104116

3. Adenosylcobalamin 5'-phosphate synthase, EC 2.7.8.26
   alpha-Ribazole + Adenosylcobinamide-GDP <=> H+ + GMP + Calomide  (cytosol)
   Genes: BPNJPA_05185
   KEGG R05223; MetaNetX MNXR95469

4. Nicotinate-nucleotide 5-hydroxybenzimidazole phosphoribosyltransferase, EC 2.4.2.21
   Nicotinate ribonucleotide + 5-hydroxybenzimidazole => H+ + Niacin + N1-(5-Phospho-alpha-D-ribosyl)-5-hydroxybenzimidazole  (cytosol)
   Genes: BPNJPA_05180

5. adenosylcobinamide-GDP ribazoletransferase, EC 2.7.8.26
   Adenosylcobinamide-GDP + N1-(5-Phospho-alpha-D-ribosyl)-5-hydroxybenzimidazole => H+ + GMP + Coalpha-[alpha-(5-hydroxybenzimidazolyl)]-Cobeta-adenosylcobamide 5'-phosphate  (cytosol)
   Genes: BPNJPA_05185

6. adenosylcobalamin/?-ribazole phosphatase, EC 3.1.3.73
   H2O + Coalpha-[alpha-(5-hydroxybenzimidazolyl)]-Cobeta-adenosylcobamide 5'-phosphate => Phosphate + Coalpha-[alpha-(5-hydroxybenzimidazolyl)]-Cobeta-adenosylcobamide  (cytosol)

Genes: BPNJPA_05180, BPNJPA_05185

Subsystem: 5-methylbenzimidazolyl adenosylcobamide biosynthesis from adenosylcobinamide-GDP